Cell Envelope Biosynthesis in an organism or community that the file does not name
Subsystem of CP069317 (sDiegoMart/coralme), a genome-scale metabolic model of an organism or community that the file does not name. It holds 98 reactions and 40 genes.
The model file names no subsystems; reactions are grouped by the subsystem or pathway that their identifiers have in BiGG, VMH, KEGG or MetaCyc, so a group may be only a fragment of its pathway.

1. 3-oxoacyl-[acyl-carrier-protein] reductase (n-C4:0) (3OAR40), EC 1.1.1.100
   H+ + NADPH + Acetoacetyl-ACP ⇌ NADP+ + (3R)-3-Hydroxyacyl-[acyl-carrier protein]  (cytosol)
   Genes: G_PA14_25660 [JQN61_14045]
   MetaNetX MNXR94950

2. 3-hydroxyacyl-[acyl-carrier-protein] dehydratase (n-C4:0) (3HAD40), EC 4.2.1.58, 4.2.1.59
   (3R)-3-Hydroxyacyl-[acyl-carrier protein] → H2O + But-2-enoyl-[acyl-carrier protein]  (cytosol)
   Genes: G_PA14_17190 [JQN61_15550]
   MetaNetX MNXR94885

3. 3-oxoacyl-[acyl-carrier-protein] synthase (n-C6:0) (3OAS60), EC 2.3.1.86, 2.3.1.179, 2.3.1.41
   H+ + Malonyl-[acyl-carrier protein] + Butyryl-ACP (n-C4:0ACP) → CO2 + Acyl carrier protein + 3-Oxohexanoyl-[acyl-carrier protein]  (cytosol)
   Genes: G_PA14_25690 [JQN61_14035] or G_PA14_43690 [JQN61_07920]
   MetaNetX MNXR94963

4. 3-oxoacyl-[acyl-carrier-protein] reductase (n-C6:0) (3OAR60), EC 1.1.1.100, 2.3.1.-, 2.3.1.85, 2.3.1.86
   H+ + NADPH + 3-Oxohexanoyl-[acyl-carrier protein] ⇌ NADP+ + (R)-3-Hydroxyhexanoyl-[acyl-carrier protein]  (cytosol)
   Genes: G_PA14_25660 [JQN61_14045]
   KEGG R04953; MetaNetX MNXR94952

5. 3-hydroxyacyl-[acyl-carrier-protein] dehydratase (n-C6:0) (3HAD60), EC 2.3.1.-, 2.3.1.85, 2.3.1.86, 4.2.1.58, 4.2.1.59
   (R)-3-Hydroxyhexanoyl-[acyl-carrier protein] → H2O + Trans-Hex-2-enoyl-[acyl-carrier protein]  (cytosol)
   Genes: G_PA14_17190 [JQN61_15550]
   KEGG R04954; MetaNetX MNXR94887

6. Acyl-[acyl-carrier-protein] synthetase (n-C14:0) (AACPS1), EC 6.2.1.20
   ATP + Tetradecanoate (n-C14:0) + Acyl carrier protein → AMP + Diphosphate + Myristoyl-ACP (n-C14:0ACP)  (cytosol)
   Genes: G_PA14_25670 [JQN61_14040]
   MetaNetX MNXR95138

7. 3-oxoacyl-[acyl-carrier-protein] synthase (n-C16:0) (3OAS160), EC 2.3.1.86, 2.3.1.179, 2.3.1.41
   H+ + Malonyl-[acyl-carrier protein] + Myristoyl-ACP (n-C14:0ACP) → CO2 + Acyl carrier protein + 3-Oxohexadecanoyl-[acyl-carrier protein]  (cytosol)
   Genes: G_PA14_25690 [JQN61_14035] or G_PA14_43690 [JQN61_07920]
   MetaNetX MNXR94959

8. 3-oxoacyl-[acyl-carrier-protein] reductase (n-C16:0) (3OAR160), EC 1.1.1.100, 2.3.1.-, 2.3.1.85, 2.3.1.86
   H+ + NADPH + 3-Oxohexadecanoyl-[acyl-carrier protein] ⇌ NADP+ + R-3-hydroxypalmitoyl-[acyl-carrier protein]  (cytosol)
   Genes: G_PA14_25660 [JQN61_14045]
   KEGG R04543; MetaNetX MNXR94946

9. 3-hydroxyacyl-[acyl-carrier-protein] dehydratase (n-C16:0) (3HAD160), EC 2.3.1.-, 2.3.1.85, 2.3.1.86, 4.2.1.59, 4.2.1.61
   R-3-hydroxypalmitoyl-[acyl-carrier protein] → H2O + Trans-Hexadec-2-enoyl-[acyl-carrier protein]  (cytosol)
   Genes: G_PA14_17190 [JQN61_15550]
   KEGG R04544; MetaNetX MNXR94881

10. Acyl-[acyl-carrier-protein] synthetase  (n-C14:1) (AACPS2), EC 6.2.1.20
   ATP + Tetradecenoate (n-C14:1) + Acyl carrier protein → AMP + Diphosphate + Cis-tetradec-7-enoyl-[acyl-carrier protein] (n-C14:1)  (cytosol)
   Genes: G_PA14_25670 [JQN61_14040]
   MetaNetX MNXR95141

11. 3-oxoacyl-[acyl-carrier-protein] synthase (n-C16:1) (3OAS161), EC 2.3.1.41
   H+ + Malonyl-[acyl-carrier protein] + Cis-tetradec-7-enoyl-[acyl-carrier protein] (n-C14:1) → CO2 + Acyl carrier protein + 3-oxo-cis-palm-9-eoyl-[acyl-carrier protein]  (cytosol)
   Genes: G_PA14_43690 [JQN61_07920]
   MetaNetX MNXR94960

12. 3-oxoacyl-[acyl-carrier-protein] reductase (n-C16:1) (3OAR161), EC 1.1.1.100
   H+ + NADPH + 3-oxo-cis-palm-9-eoyl-[acyl-carrier protein] → NADP+ + (R)-3-hydroxy-cis-palm-9-eoyl-[acyl-carrier protein]  (cytosol)
   Genes: G_PA14_25660 [JQN61_14045]
   MetaNetX MNXR94947

13. 3-hydroxyacyl-[acyl-carrier-protein] dehydratase (n-C16:1) (3HAD161), EC 4.2.1.61, 4.2.1.59
   (R)-3-hydroxy-cis-palm-9-eoyl-[acyl-carrier protein] → H2O + Trans-3-cis-9-palmitoleoyl-[acyl-carrier protein]  (cytosol)
   Genes: G_PA14_17190 [JQN61_15550]
   MetaNetX MNXR94882

14. Acyl-[acyl-carrier-protein] synthetase  (n-C16:0) (AACPS3), EC 6.2.1.20
   ATP + Hexadecanoate (n-C16:0) + Acyl carrier protein → AMP + Diphosphate + Palmitoyl-ACP (n-C16:0ACP)  (cytosol)
   Genes: G_PA14_25670 [JQN61_14040]
   MetaNetX MNXR95142

15. 3-oxoacyl-[acyl-carrier-protein] synthase (n-C18:0) (3OAS180), EC 2.3.1.41
   H+ + Malonyl-[acyl-carrier protein] + Palmitoyl-ACP (n-C16:0ACP) → CO2 + Acyl carrier protein + 3-Oxooctadecanoyl-[acyl-carrier protein]  (cytosol)
   Genes: G_PA14_43690 [JQN61_07920]
   MetaNetX MNXR94961

16. 3-oxoacyl-[acyl-carrier-protein] reductase (n-C18:0) (3OAR180), EC 1.1.1.100
   H+ + NADPH + 3-Oxooctadecanoyl-[acyl-carrier protein] ⇌ NADP+ + (R)-3-Hydroxyoctadecanoyl-[acyl-carrier protein]  (cytosol)
   Genes: G_PA14_25660 [JQN61_14045]
   MetaNetX MNXR94948

17. 3-hydroxyacyl-[acyl-carrier-protein] dehydratase (n-C18:0) (3HAD180), EC 2.3.1.-, 4.2.1.-, 4.2.1.61, 4.2.1.59
   (R)-3-Hydroxyoctadecanoyl-[acyl-carrier protein] → H2O + Trans-octadec-2-enoyl-[acyl-carrier protein]  (cytosol)
   Genes: G_PA14_17190 [JQN61_15550]
   KEGG R07764; MetaNetX MNXR94883

18. Acyl-[acyl-carrier-protein] synthetase  (n-C16:1) (AACPS4)
   ATP + Hexadecenoate (n-C16:1) + Acyl carrier protein → AMP + Diphosphate + Cis-hexadec-9-enoyl-[acyl-carrier protein] (n-C16:1)  (cytosol)
   Genes: G_PA14_25670 [JQN61_14040]
   MetaNetX MNXR95143

19. 3-oxoacyl-[acyl-carrier-protein] synthase (n-C18:1) (3OAS181), EC 2.3.1.179, 2.3.1.41
   H+ + Malonyl-[acyl-carrier protein] + Cis-hexadec-9-enoyl-[acyl-carrier protein] (n-C16:1) → CO2 + Acyl carrier protein + 3-oxo-cis-vacc-11-enoyl-[acyl-carrier protein]  (cytosol)
   Genes: G_PA14_43690 [JQN61_07920]
   MetaNetX MNXR94962

20. 3-oxoacyl-[acyl-carrier-protein] reductase (n-C18:1) (3OAR181), EC 1.1.1.100
   H+ + NADPH + 3-oxo-cis-vacc-11-enoyl-[acyl-carrier protein] → NADP+ + (R)-3-hydroxy-cis-vacc-11-enoyl-[acyl-carrier protein]  (cytosol)
   Genes: G_PA14_25660 [JQN61_14045]
   MetaNetX MNXR94949

21. 3-hydroxyacyl-[acyl-carrier-protein] dehydratase (n-C18:1) (3HAD181), EC 4.2.1.61, 4.2.1.59
   (R)-3-hydroxy-cis-vacc-11-enoyl-[acyl-carrier protein] → H2O + Trans-3-cis-11-vacceoyl-[acyl-carrier protein]  (cytosol)
   Genes: G_PA14_17190 [JQN61_15550]
   MetaNetX MNXR94884

22. Acyl-[acyl-carrier-protein] synthetase  (n-C18:1) (AACPS5)
   ATP + Octadecenoate (n-C18:1) + Acyl carrier protein → AMP + Diphosphate + Cis-octadec-11-enoyl-[acyl-carrier protein] (n-C18:1)  (cytosol)
   Genes: G_PA14_25670 [JQN61_14040]
   MetaNetX MNXR95144

23. Acyl-[acyl-carrier-protein] synthetase  (n-C18:0) (AACPS6), EC 6.2.1.20
   ATP + Octadecanoate (n-C18:0) + Acyl carrier protein → AMP + Diphosphate + Octadecanoyl-ACP (n-C18:0ACP)  (cytosol)
   Genes: G_PA14_25670 [JQN61_14040]
   MetaNetX MNXR95145

24. Acyl-[acyl-carrier-protein] synthetase  (n-C12:0) (AACPS7), EC 6.2.1.
   ATP + Dodecanoate (n-C12:0) + Acyl carrier protein → AMP + Diphosphate + Dodecanoyl-ACP (n-C12:0ACP)  (cytosol)
   Genes: G_PA14_25670 [JQN61_14040]
   MetaNetX MNXR95146

25. 3-oxoacyl-[acyl-carrier-protein] synthase (n-C14:0) (3OAS140), EC 2.3.1.86, 2.3.1.179, 2.3.1.41
   H+ + Malonyl-[acyl-carrier protein] + Dodecanoyl-ACP (n-C12:0ACP) → CO2 + Acyl carrier protein + 3-Oxotetradecanoyl-[acyl-carrier protein]  (cytosol)
   Genes: G_PA14_25690 [JQN61_14035] or G_PA14_43690 [JQN61_07920]
   MetaNetX MNXR94957

26. 3-oxoacyl-[acyl-carrier-protein] reductase (n-C14:0) (3OAR140), EC 1.1.1.100, 2.3.1.-, 2.3.1.85, 2.3.1.86
   H+ + NADPH + 3-Oxotetradecanoyl-[acyl-carrier protein] ⇌ NADP+ + (R)-3-Hydroxytetradecanoyl-[acyl-carrier protein]  (cytosol)
   Genes: G_PA14_25660 [JQN61_14045]
   KEGG R04566; MetaNetX MNXR94944

27. 3-hydroxyacyl-[acyl-carrier-protein] dehydratase (n-C14:0) (3HAD140), EC 2.3.1.-, 2.3.1.85, 2.3.1.86, 4.2.1.59, 4.2.1.61
   (R)-3-Hydroxytetradecanoyl-[acyl-carrier protein] → H2O + Trans-Tetradec-2-enoyl-[acyl-carrier protein]  (cytosol)
   Genes: G_PA14_17190 [JQN61_15550]
   KEGG R04568; MetaNetX MNXR94879

28. Acyl-[acyl-carrier-protein] synthetase  (n-C10:0) (AACPS8), EC 6.2.1.20
   ATP + Acyl carrier protein + Decanoate (n-C10:0) → AMP + Diphosphate + Decanoyl-ACP (n-C10:0ACP)  (cytosol)
   Genes: G_PA14_25670 [JQN61_14040]
   MetaNetX MNXR95147

29. 3-oxoacyl-[acyl-carrier-protein] synthase (n-C12:0) (3OAS120), EC 2.3.1.86, 2.3.1.179, 2.3.1.41
   H+ + Malonyl-[acyl-carrier protein] + Decanoyl-ACP (n-C10:0ACP) → CO2 + Acyl carrier protein + 3-Oxododecanoyl-[acyl-carrier protein]  (cytosol)
   Genes: G_PA14_25690 [JQN61_14035] or G_PA14_43690 [JQN61_07920]
   MetaNetX MNXR94955

30. 3-oxoacyl-[acyl-carrier-protein] reductase (n-C12:0) (3OAR120), EC 1.1.1.100, 2.3.1.-, 2.3.1.85, 2.3.1.86
   H+ + NADPH + 3-Oxododecanoyl-[acyl-carrier protein] ⇌ NADP+ + (R)-3-Hydroxydodecanoyl-[acyl-carrier protein]  (cytosol)
   Genes: G_PA14_25660 [JQN61_14045]
   KEGG R04964; MetaNetX MNXR94942

31. 3-hydroxyacyl-[acyl-carrier-protein] dehydratase (n-C12:0) (3HAD120), EC 2.3.1.-, 2.3.1.85, 2.3.1.86, 4.2.1.58, 4.2.1.59, 4.2.1.60, 4.2.1.61
   (R)-3-Hydroxydodecanoyl-[acyl-carrier protein] → H2O + Trans-Dodec-2-enoyl-[acyl-carrier protein]  (cytosol)
   Genes: G_PA14_17190 [JQN61_15550]
   KEGG R04965; MetaNetX MNXR94877

32. Acyl-[acyl-carrier-protein] synthetase  (n-C8:0) (AACPS9), EC 6.2.1.
   ATP + Acyl carrier protein + Octanoate (n-C8:0) → AMP + Diphosphate + Octanoyl-ACP (n-C8:0ACP)  (cytosol)
   Genes: G_PA14_25670 [JQN61_14040]
   MetaNetX MNXR95148

33. 3-oxoacyl-[acyl-carrier-protein] synthase (n-C10:0) (3OAS100), EC 2.3.1.86, 2.3.1.179, 2.3.1.41
   H+ + Malonyl-[acyl-carrier protein] + Octanoyl-ACP (n-C8:0ACP) → CO2 + Acyl carrier protein + 3-Oxodecanoyl-[acyl-carrier protein]  (cytosol)
   Genes: G_PA14_25690 [JQN61_14035] or G_PA14_43690 [JQN61_07920]
   MetaNetX MNXR94954

34. 3-oxoacyl-[acyl-carrier-protein] reductase (n-C10:0) (3OAR100), EC 1.1.1.100, 2.3.1.-, 2.3.1.85, 2.3.1.86
   H+ + NADPH + 3-Oxodecanoyl-[acyl-carrier protein] ⇌ NADP+ + (R)-3-Hydroxydecanoyl-[acyl-carrier protein]  (cytosol)
   Genes: G_PA14_25660 [JQN61_14045]
   KEGG R04534; MetaNetX MNXR94941

35. 3-hydroxyacyl-[acyl-carrier-protein] dehydratase (n-C10:0) (3HAD100), EC 2.3.1.-, 2.3.1.85, 2.3.1.86, 4.2.1.58, 4.2.1.59, 4.2.1.60, 4.2.1.61
   (R)-3-Hydroxydecanoyl-[acyl-carrier protein] → H2O + Trans-Dec-2-enoyl-[acyl-carrier protein]  (cytosol)
   Genes: G_PA14_17190 [JQN61_15550]
   KEGG R04535; MetaNetX MNXR94876

36. Trans-2-decenoyl-ACP isomerase (T2DECAI), EC 4.2.1.59, 5.3.3.14
   Trans-Dec-2-enoyl-[acyl-carrier protein] ⇌ Cis-dec-3-enoyl-[acyl-carrier protein] (n-C10:1)  (cytosol)
   Genes: G_PA14_43680 [JQN61_07915]
   MetaNetX MNXR104659

37. 3-oxoacyl-[acyl-carrier-protein] synthase (n-C12:1) (3OAS121), EC 2.3.1.41
   H+ + Malonyl-[acyl-carrier protein] + Cis-dec-3-enoyl-[acyl-carrier protein] (n-C10:1) → CO2 + Acyl carrier protein + 3-oxo-cis-dodec-5-enoyl-[acyl-carrier protein]  (cytosol)
   Genes: G_PA14_43690 [JQN61_07920]
   MetaNetX MNXR94956

38. 3-oxoacyl-[acyl-carrier-protein] reductase (n-C12:1) (3OAR121), EC 1.1.1.100
   H+ + NADPH + 3-oxo-cis-dodec-5-enoyl-[acyl-carrier protein] → NADP+ + (R)-3-hydroxy-cis-dodec-5-enoyl-[acyl-carrier protein]  (cytosol)
   Genes: G_PA14_25660 [JQN61_14045]
   MetaNetX MNXR94943

39. 3-hydroxyacyl-[acyl-carrier-protein] dehydratase (n-C12:1) (3HAD121), EC 4.2.1.61, 4.2.1.59
   (R)-3-hydroxy-cis-dodec-5-enoyl-[acyl-carrier protein] → H2O + Trans-3-cis-5-dodecenoyl-[acyl-carrier protein]  (cytosol)
   Genes: G_PA14_17190 [JQN61_15550]
   MetaNetX MNXR94878

40. Enoyl-[acyl-carrier-protein] reductase (NADH) (n-C12:1) (EAR121x), EC 1.3.1.9, 1.3.1.44
   H+ + NADH + Trans-3-cis-5-dodecenoyl-[acyl-carrier protein] → NAD+ + Cis-dodec-5-enoyl-[acyl-carrier protein] (n-C12:1)  (cytosol)
   Genes: G_PA14_25900 [JQN61_17200]
   MetaNetX MNXR97849

41. 3-oxoacyl-[acyl-carrier-protein] synthase (n-C14:1) (3OAS141), EC 2.3.1.41
   H+ + Malonyl-[acyl-carrier protein] + Cis-dodec-5-enoyl-[acyl-carrier protein] (n-C12:1) → CO2 + Acyl carrier protein + 3-oxo-cis-myristol-7-eoyl-[acyl-carrier protein]  (cytosol)
   Genes: G_PA14_43690 [JQN61_07920]
   MetaNetX MNXR94958

42. 3-oxoacyl-[acyl-carrier-protein] reductase (n-C14:1) (3OAR141), EC 1.1.1.100
   H+ + NADPH + 3-oxo-cis-myristol-7-eoyl-[acyl-carrier protein] → NADP+ + (R)-3-hydroxy-cis-myristol-7-eoyl-[acyl-carrier protein]  (cytosol)
   Genes: G_PA14_25660 [JQN61_14045]
   MetaNetX MNXR94945

43. 3-hydroxyacyl-[acyl-carrier-protein] dehydratase (n-C14:1) (3HAD141), EC 4.2.1.61, 4.2.1.59
   (R)-3-hydroxy-cis-myristol-7-eoyl-[acyl-carrier protein] → H2O + Trans-3-cis-7-myristoleoyl-[acyl-carrier protein]  (cytosol)
   Genes: G_PA14_17190 [JQN61_15550]
   MetaNetX MNXR94880

44. Fatty-acyl-ACP hydrolase (FA80ACPHi), EC 3.1.2.21
   H2O + Octanoyl-ACP (n-C8:0ACP) → H+ + Acyl carrier protein + Octanoate (n-C8:0)  (cytosol)
   Genes: G_PA14_56600 [JQN61_11780]
   MetaNetX MNXR99125

45. Fatty-acyl-ACP hydrolase (FA100ACPHi), EC 3.1.2.21
   H2O + Decanoyl-ACP (n-C10:0ACP) → H+ + Acyl carrier protein + Decanoate (n-C10:0)  (cytosol)
   Genes: G_PA14_56600 [JQN61_11780]
   MetaNetX MNXR99086

46. Fatty-acyl-ACP hydrolase (FA120ACPHi), EC 3.1.2.21
   H2O + Dodecanoyl-ACP (n-C12:0ACP) → H+ + Dodecanoate (n-C12:0) + Acyl carrier protein  (cytosol)
   Genes: G_PA14_56600 [JQN61_11780]
   MetaNetX MNXR99087

47. Fatty-acyl-ACP hydrolase (FA161ACPHi), EC 3.1.2.14
   H2O + Cis-hexadec-9-enoyl-[acyl-carrier protein] (n-C16:1) → H+ + Hexadecenoate (n-C16:1) + Acyl carrier protein  (cytosol)
   Genes: G_PA14_56600 [JQN61_11780]
   MetaNetX MNXR99103

48. Fatty-acyl-ACP hydrolase (FA160ACPHi), EC 3.1.2.14
   H2O + Palmitoyl-ACP (n-C16:0ACP) → H+ + Hexadecanoate (n-C16:0) + Acyl carrier protein  (cytosol)
   Genes: G_PA14_56600 [JQN61_11780]
   MetaNetX MNXR99097

49. Fatty-acyl-ACP hydrolase (FA141ACPHi), EC 3.1.2.14
   H2O + Cis-tetradec-7-enoyl-[acyl-carrier protein] (n-C14:1) → H+ + Tetradecenoate (n-C14:1) + Acyl carrier protein  (cytosol)
   Genes: G_PA14_56600 [JQN61_11780]
   MetaNetX MNXR99093

50. Fatty-acyl-ACP hydrolase (FA140ACPHi), EC 3.1.2.14
   H2O + Myristoyl-ACP (n-C14:0ACP) → H+ + Tetradecanoate (n-C14:0) + Acyl carrier protein  (cytosol)
   Genes: G_PA14_56600 [JQN61_11780]
   MetaNetX MNXR99089

51. 3-oxoacyl-[acyl-carrier-protein] synthase (n-C8:0) (3OAS80), EC 2.3.1.86, 2.3.1.179, 2.3.1.41
   H+ + Malonyl-[acyl-carrier protein] + Hexanoyl-ACP (n-C6:0ACP) → CO2 + Acyl carrier protein + 3-Oxooctanoyl-[acyl-carrier protein]  (cytosol)
   Genes: G_PA14_25690 [JQN61_14035] or G_PA14_43690 [JQN61_07920]
   MetaNetX MNXR94964

52. 3-oxoacyl-[acyl-carrier-protein] reductase (n-C8:0) (3OAR80), EC 1.1.1.100, 2.3.1.-, 2.3.1.85, 2.3.1.86
   H+ + NADPH + 3-Oxooctanoyl-[acyl-carrier protein] ⇌ NADP+ + (R)-3-Hydroxyoctanoyl-[acyl-carrier protein]  (cytosol)
   Genes: G_PA14_25660 [JQN61_14045]
   KEGG R04536; MetaNetX MNXR94953

53. 3-hydroxyacyl-[acyl-carrier-protein] dehydratase (n-C8:0) (3HAD80), EC 2.3.1.-, 2.3.1.85, 2.3.1.86, 4.2.1.58, 4.2.1.59, 4.2.1.61
   (R)-3-Hydroxyoctanoyl-[acyl-carrier protein] → H2O + Trans-Oct-2-enoyl-[acyl-carrier protein]  (cytosol)
   Genes: G_PA14_17190 [JQN61_15550]
   KEGG R04537; MetaNetX MNXR94888

54. D-alanine-D-alanine ligase (reversible) (ALAALAr), EC 6.3.2.4
   ATP + 2 D-Alanine ⇌ ADP + Phosphate + H+ + D-Alanyl-D-alanine  (cytosol)
   Genes: G_PA14_57320 [JQN61_16600]
   Rhea 11224, 11225; KEGG R01150; MetaNetX MNXR95678

55. UDP-N-acetylmuramoyl-L-alanyl-D-glutamyl-meso-2,6-diaminopimeloyl-D-alanyl-D-alanine synthetase (UGMDDS), EC 6.3.2.10
   ATP + D-Alanyl-D-alanine + UDP-N-acetylmuramoyl-L-alanyl-D-gamma-glutamyl-meso-2,6-diaminopimelate → ADP + Phosphate + H+ + UDP-N-acetylmuramoyl-L-alanyl-D-glutamyl-meso-2,6-diaminopimeloyl-D-alanyl-D-alanine  (cytosol)
   Genes: G_PA14_57390 [JQN61_16630]
   MetaNetX MNXR105094

56. Phospho-N-acetylmuramoyl-pentapeptide-transferase (meso-2,6-diaminopimelate) (PAPPT3), EC 2.7.8.13
   Undecaprenyl phosphate + UDP-N-acetylmuramoyl-L-alanyl-D-glutamyl-meso-2,6-diaminopimeloyl-D-alanyl-D-alanine → UMP + Undecaprenyl-diphospho-N-acetylmuramoyl-L-alanyl-D-glutamyl-meso-2,6-diaminopimeloyl-D-alanyl-D-alanine  (cytosol)
   Genes: G_PA14_57380 [JQN61_16625]
   MetaNetX MNXR102373

57. UDP-N-acetylglucosamine-N-acetylmuramyl-(pentapeptide)pyrophosphoryl-undecaprenol N-acetylglucosamine transferase (UAGPT3), EC 2.4.1.227
   UDP-N-acetyl-D-glucosamine + Undecaprenyl-diphospho-N-acetylmuramoyl-L-alanyl-D-glutamyl-meso-2,6-diaminopimeloyl-D-alanyl-D-alanine → H+ + UDP + Undecaprenyl-diphospho-N-acetylmuramoyl-(N-acetylglucosamine)-L-ala-D-glu-meso-2,6-diaminopimeloyl-D-ala-D-ala  (cytosol)
   Genes: G_PA14_57340 [JQN61_16610]
   Rhea 31227, 31228; KEGG R05032, R06174; MetaNetX MNXR139325

58. Ethanolamine ammonia-lyase (ETHAAL), EC 4.3.1.7
   Ethanolamine → Ammonium + Acetaldehyde  (cytosol)
   Genes: G_PA14_11770 [JQN61_02915] and G_PA14_11760 [JQN61_02910]
   Rhea 15313, 15314; KEGG R00749; MetaNetX MNXR97968

59. Fatty-acid-CoA ligase (decanoate transport via vectoral Co-A coupling) (FACOAL100t2pp), EC 6.2.1.-, 6.2.1.3
   ATP [cytosol] + CoA [cytosol] + H+ [periplasm] + Decanoate (n-C10:0) [periplasm] → H+ [cytosol] + AMP [cytosol] + Diphosphate [cytosol] + Decanoyl-CoA (n-C10:0CoA) [cytosol]
   Genes: G_PA14_21370 [JQN61_09825] or G_PA14_21340 [JQN61_09830] or G_PA14_31470 [JQN61_07375] or G_PA14_13110 [JQN61_12570]
   MetaNetX MNXR99142

60. Fatty-acid-CoA thioesterase (decanoate) (FACOAE100), EC 3.1.2.2, 3.1.2.-
   H2O + Decanoyl-CoA (n-C10:0CoA) → H+ + CoA + Decanoate (n-C10:0)  (cytosol)
   Genes: G_PA14_12870 [JQN61_18030]
   MetaNetX MNXR99127

61. Fatty-acid-CoA ligase (dodecanoate transport via vectoral Co-A coupling) (FACOAL120t2pp), EC 6.2.1.-, 6.2.1.3
   ATP [cytosol] + CoA [cytosol] + H+ [periplasm] + Dodecanoate (n-C12:0) [periplasm] → H+ [cytosol] + AMP [cytosol] + Diphosphate [cytosol] + Dodecanoyl-CoA (n-C12:0CoA) [cytosol]
   Genes: G_PA14_21370 [JQN61_09825] or G_PA14_21340 [JQN61_09830] or G_PA14_31470 [JQN61_07375] or G_PA14_13110 [JQN61_12570]
   MetaNetX MNXR99144

62. Fatty-acid-CoA thioesterase (dodecanoate) (FACOAE120), EC 3.1.2.2, 3.1.2.-
   H2O + Dodecanoyl-CoA (n-C12:0CoA) → H+ + CoA + Dodecanoate (n-C12:0)  (cytosol)
   Genes: G_PA14_12870 [JQN61_18030]
   MetaNetX MNXR99128

63. Fatty-acid-CoA ligase (tetradecanoate transport via vectoral Co-A coupling) (FACOAL140t2pp), EC 6.2.1.-, 6.2.1.3
   ATP [cytosol] + CoA [cytosol] + H+ [periplasm] + Tetradecanoate (n-C14:0) [periplasm] → H+ [cytosol] + AMP [cytosol] + Diphosphate [cytosol] + Tetradecanoyl-CoA (n-C14:0CoA) [cytosol]
   Genes: G_PA14_21370 [JQN61_09825] or G_PA14_21340 [JQN61_09830] or G_PA14_31470 [JQN61_07375] or G_PA14_13110 [JQN61_12570]
   MetaNetX MNXR99147

64. Fatty-acid-CoA thioesterase (tetradecanoate) (FACOAE140), EC 3.1.2.2, 3.1.2.-
   H2O + Tetradecanoyl-CoA (n-C14:0CoA) → H+ + CoA + Tetradecanoate (n-C14:0)  (cytosol)
   Genes: G_PA14_12870 [JQN61_18030]
   MetaNetX MNXR99129

65. Fatty-acid-CoA ligase (tetradecenoate transport via vectoral Co-A coupling) (FACOAL141t2pp), EC 6.2.1.-, 6.2.1.3
   ATP [cytosol] + CoA [cytosol] + H+ [periplasm] + Tetradecenoate (n-C14:1) [periplasm] → H+ [cytosol] + AMP [cytosol] + Diphosphate [cytosol] + Tetradecenoyl-CoA (n-C14:1CoA) [cytosol]
   Genes: G_PA14_21370 [JQN61_09825] or G_PA14_21340 [JQN61_09830] or G_PA14_31470 [JQN61_07375] or G_PA14_13110 [JQN61_12570]
   MetaNetX MNXR99149

66. Fatty-acid-CoA thioesterase (tetradecenoate) (FACOAE141), EC 3.1.2.-
   H2O + Tetradecenoyl-CoA (n-C14:1CoA) → H+ + CoA + Tetradecenoate (n-C14:1)  (cytosol)
   Genes: G_PA14_12870 [JQN61_18030]
   MetaNetX MNXR99130

67. Fatty-acid-CoA ligase (hexadecanoate transport via vectoral Co-A coupling) (FACOAL160t2pp), EC 6.2.1.-, 6.2.1.3
   ATP [cytosol] + CoA [cytosol] + H+ [periplasm] + Hexadecanoate (n-C16:0) [periplasm] → H+ [cytosol] + AMP [cytosol] + Diphosphate [cytosol] + Palmitoyl-CoA (n-C16:0CoA) [cytosol]
   Genes: G_PA14_21370 [JQN61_09825] or G_PA14_21340 [JQN61_09830] or G_PA14_31470 [JQN61_07375] or G_PA14_13110 [JQN61_12570]
   Rhea 51716, 51717; MetaNetX MNXR99155

68. Fatty-acid-CoA thioesterase (hexadecanoate) (FACOAE160), EC 3.1.2.2, 3.1.2.22, 3.1.2.-
   H2O + Palmitoyl-CoA (n-C16:0CoA) → H+ + CoA + Hexadecanoate (n-C16:0)  (cytosol)
   Genes: G_PA14_67510 [JQN61_02275] or G_PA14_12870 [JQN61_18030]
   Rhea 16645, 16646; KEGG R01274; MetaNetX MNXR99131

69. Fatty-acid-CoA ligase (hexadecenoate transport via vectoral Co-A coupling) (FACOAL161t2pp), EC 6.2.1.-, 6.2.1.3
   ATP [cytosol] + CoA [cytosol] + H+ [periplasm] + Hexadecenoate (n-C16:1) [periplasm] → H+ [cytosol] + AMP [cytosol] + Diphosphate [cytosol] + Hexadecenoyl-CoA (n-C16:1CoA) [cytosol]
   Genes: G_PA14_21370 [JQN61_09825] or G_PA14_21340 [JQN61_09830] or G_PA14_31470 [JQN61_07375] or G_PA14_13110 [JQN61_12570]
   MetaNetX MNXR99158

70. Fatty-acid-CoA thioesterase (hexadecenoate) (FACOAE161), EC 3.1.2.-
   H2O + Hexadecenoyl-CoA (n-C16:1CoA) → H+ + CoA + Hexadecenoate (n-C16:1)  (cytosol)
   Genes: G_PA14_12870 [JQN61_18030]
   MetaNetX MNXR99132

71. Fatty-acid-CoA ligase (octadecanoate transport via vectoral Co-A coupling) (FACOAL180t2pp), EC 6.2.1.-, 6.2.1.3
   ATP [cytosol] + CoA [cytosol] + H+ [periplasm] + Octadecanoate (n-C18:0) [periplasm] → H+ [cytosol] + AMP [cytosol] + Diphosphate [cytosol] + Stearoyl-CoA (n-C18:0CoA) [cytosol]
   Genes: G_PA14_21370 [JQN61_09825] or G_PA14_21340 [JQN61_09830] or G_PA14_31470 [JQN61_07375] or G_PA14_13110 [JQN61_12570]
   Rhea 51720, 51721; MetaNetX MNXR99167

72. Fatty-acid-CoA thioesterase (octadecanoate) (FACOAE180), EC 3.1.2.2, 3.1.2.-
   H2O + Stearoyl-CoA (n-C18:0CoA) → H+ + CoA + Octadecanoate (n-C18:0)  (cytosol)
   Genes: G_PA14_12870 [JQN61_18030]
   Rhea 30139, 30140; KEGG R08174; MetaNetX MNXR99133

73. Fatty-acid-CoA ligase (octadecenoate transport via vectoral Co-A coupling) (FACOAL181t2pp), EC 6.2.1.-, 6.2.1.3
   ATP [cytosol] + CoA [cytosol] + H+ [periplasm] + Octadecenoate (n-C18:1) [periplasm] → H+ [cytosol] + AMP [cytosol] + Diphosphate [cytosol] + Octadecenoyl-CoA (n-C18:1CoA) [cytosol]
   Genes: G_PA14_21370 [JQN61_09825] or G_PA14_21340 [JQN61_09830] or G_PA14_31470 [JQN61_07375] or G_PA14_13110 [JQN61_12570]
   MetaNetX MNXR99173

74. Fatty-acid-CoA thioesterase (octadecenoate) (FACOAE181), EC 3.1.2.-
   H2O + Octadecenoyl-CoA (n-C18:1CoA) → H+ + CoA + Octadecenoate (n-C18:1)  (cytosol)
   Genes: G_PA14_12870 [JQN61_18030]
   MetaNetX MNXR99134

75. Fatty-acid-CoA ligase (hexanoate transport via vectoral Co-A coupling) (FACOAL60t2pp), EC 6.2.1.-, 6.2.1.3
   ATP [cytosol] + CoA [cytosol] + H+ [periplasm] + Hexanoate (n-C6:0) [periplasm] → H+ [cytosol] + AMP [cytosol] + Diphosphate [cytosol] + Hexanoyl-CoA (n-C6:0CoA) [cytosol]
   Genes: G_PA14_21370 [JQN61_09825] or G_PA14_21340 [JQN61_09830] or G_PA14_31470 [JQN61_07375] or G_PA14_13110 [JQN61_12570]
   MetaNetX MNXR99204

76. Fatty-acid-CoA thioesterase (hexanoate) (FACOAE60), EC 3.1.2.-
   H2O + Hexanoyl-CoA (n-C6:0CoA) → H+ + CoA + Hexanoate (n-C6:0)  (cytosol)
   Genes: G_PA14_12870 [JQN61_18030]
   MetaNetX MNXR99139

77. Fatty-acid-CoA ligase (octanoate transport via vectoral Co-A coupling) (FACOAL80t2pp), EC 6.2.1.-, 6.2.1.3
   ATP [cytosol] + CoA [cytosol] + H+ [periplasm] + Octanoate (n-C8:0) [periplasm] → H+ [cytosol] + AMP [cytosol] + Diphosphate [cytosol] + Octanoyl-CoA (n-C8:0CoA) [cytosol]
   Genes: G_PA14_21370 [JQN61_09825] or G_PA14_21340 [JQN61_09830] or G_PA14_31470 [JQN61_07375] or G_PA14_13110 [JQN61_12570]
   Rhea 51824, 51825; MetaNetX MNXR99206

78. Fatty-acid-CoA thioesterase (octanoate) (FACOAE80), EC 3.1.2.-
   H2O + Octanoyl-CoA (n-C8:0CoA) → H+ + CoA + Octanoate (n-C8:0)  (cytosol)
   Genes: G_PA14_12870 [JQN61_18030]
   Rhea 30143, 30144; MetaNetX MNXR99140

79. Glucosamine-1-phosphate N-acetyltransferase (G1PACT), EC 2.3.1.157, 2.3.1.4, 2.7.7.23
   Acetyl-CoA + D-Glucosamine 1-phosphate → H+ + CoA + N-Acetyl-D-glucosamine 1-phosphate  (cytosol)
   Genes: G_PA14_73220 [JQN61_21220]
   MetaNetX MNXR99841

80. UDP-N-acetylglucosamine diphosphorylase (UAGDP), EC 2.7.7.23, 2.3.1.157
   H+ + N-Acetyl-D-glucosamine 1-phosphate + UTP → Diphosphate + UDP-N-acetyl-D-glucosamine  (cytosol)
   Genes: G_PA14_73220 [JQN61_21220]
   MetaNetX MNXR105033

81. UDP-N-acetylglucosamine 1-carboxyvinyltransferase (UAGCVT), EC 2.5.1.7
   Phosphoenolpyruvate + UDP-N-acetyl-D-glucosamine → Phosphate + UDP-N-acetyl-3-O-(1-carboxyvinyl)-D-glucosamine  (cytosol)
   Genes: G_PA14_57810 [JQN61_11580]
   Rhea 18681, 18682; KEGG R00660; MetaNetX MNXR105032

82. UDP-N-acetylenolpyruvoylglucosamine reductase (UAPGR), EC 1.3.1.98
   H+ + NADPH + UDP-N-acetyl-3-O-(1-carboxyvinyl)-D-glucosamine → NADP+ + UDP-N-acetylmuramate  (cytosol)
   Genes: G_PA14_25550 [JQN61_14095]
   Rhea 12248, 12249; KEGG R03192; MetaNetX MNXR141027

83. UDP-N-acetylmuramoyl-L-alanine synthetase (UAMAS), EC 6.3.2.8
   ATP + L-Alanine + UDP-N-acetylmuramate → ADP + Phosphate + H+ + UDP-N-acetylmuramoyl-L-alanine  (cytosol)
   Genes: G_PA14_57330 [JQN61_16605]
   Rhea 23372, 23373; KEGG R03193; MetaNetX MNXR141024

84. UDP-N-acetylmuramoyl-L-alanyl-D-glutamate synthetase (UAMAGS), EC 6.3.2.9
   ATP + D-Glutamate + UDP-N-acetylmuramoyl-L-alanine → ADP + Phosphate + H+ + UDP-N-acetylmuramoyl-L-alanyl-D-glutamate  (cytosol)
   Genes: G_PA14_57370 [JQN61_16620]
   Rhea 16429, 16430; KEGG R02783; MetaNetX MNXR105038

85. UDP-N-acetylmuramoyl-L-alanyl-D-glutamyl-meso-2,6-diaminopimelate synthetase (UAAGDS), EC 6.3.2.13
   ATP + Meso-2,6-Diaminoheptanedioate + UDP-N-acetylmuramoyl-L-alanyl-D-glutamate → ADP + Phosphate + H+ + UDP-N-acetylmuramoyl-L-alanyl-D-gamma-glutamyl-meso-2,6-diaminopimelate  (cytosol)
   Genes: G_PA14_57410 [JQN61_16635]
   MetaNetX MNXR105013

86. UDP-N-acetylglucosamine 2-epimerase (UAG2E), EC 5.1.3.14
   UDP-N-acetyl-D-glucosamine ⇌ UDP-N-acetyl-D-mannosamine  (cytosol)
   Genes: G_PA14_23370 [JQN61_14535]
   Rhea 17213, 17214; KEGG R00420; MetaNetX MNXR141025

87. UDP-N-acetylglucosamine:undecaprenylphosphate N-acetylglucosamine -1-phosphate transferase (ACGAMT), EC 2.4.1.-
   UDP-N-acetyl-D-glucosamine + Undecaprenyl phosphate → UMP + Undecaprenyl diphospho N-acetyl-glucosamine  (cytosol)
   Genes: G_PA14_23460 [JQN61_14585]
   MetaNetX MNXR95251

88. UTP-glucose-1-phosphate uridylyltransferase (irreversible) (GALUi), EC 2.7.7.64, 2.7.7.9
   H+ + D-Glucose 1-phosphate + UTP → UDPglucose + Diphosphate  (cytosol)
   Genes: G_PA14_38350 [JQN61_06810]
   Rhea 19889, 19890; KEGG R00289; MetaNetX MNXR143121

89. Glutamine-fructose-6-phosphate transaminase (GF6PTA), EC 2.6.1.16
   L-Glutamine + D-Fructose 6-phosphate → L-Glutamate + D-Glucosamine 6-phosphate  (cytosol)
   Genes: G_PA14_73170 [JQN61_21210]
   MetaNetX MNXR100107

90. Phosphoglucosamine mutase (PGAMT), EC 5.4.2.10
   D-Glucosamine 1-phosphate ⇌ D-Glucosamine 6-phosphate  (cytosol)
   Genes: G_PA14_62840 [JQN61_17665]
   Rhea 23424, 23425; KEGG R02060; MetaNetX MNXR102526

91. Glutamate racemase (GLUR), EC 5.1.1.3
   D-Glutamate ⇌ L-Glutamate  (cytosol)
   Genes: G_PA14_61660 [JQN61_12710]
   Rhea 12813, 12814; KEGG R00260; MetaNetX MNXR100288

92. Mannose-1-phosphate guanylyltransferase (GDP) (MAN1PT2), EC 2.7.7.22, 2.7.7.13, 5.3.1.8
   H+ + GDP + D-Mannose 1-phosphate → Phosphate + GDP-D-mannose  (cytosol)
   Genes: G_PA14_18380 [JQN61_16900]
   Rhea 12905, 12906; KEGG R00883; MetaNetX MNXR101376

93. Myo-inositol 1-phosphatase (MI1PP), EC 3.1.3.25
   H2O + 1D-myo-Inositol 1-phosphate → Phosphate + Myo-Inositol  (cytosol)
   Genes: G_PA14_14680 [JQN61_12205]
   Rhea 27670, 27671; KEGG R01185; MetaNetX MNXR101570

94. Undecaprenyl-diphosphatase (UDCPDP), EC 3.6.1.27
   H2O + Undecaprenyl diphosphate → Phosphate + H+ + Undecaprenyl phosphate  (cytosol)
   Genes: G_PA14_39190 [JQN61_05020]
   Rhea 17069, 17070; MetaNetX MNXR105042

95. Glucose-1-phosphate thymidylyltransferase (G1PTT), EC 2.7.7.24
   H+ + D-Glucose 1-phosphate + DTTP → Diphosphate + DTDPglucose  (cytosol)
   Genes: G_PA14_68200 [JQN61_14540]
   Rhea 15225, 15226; KEGG R02328; MetaNetX MNXR99846

96. DTDPglucose 4,6-dehydratase (TDPGDH), EC 4.2.1.46
   DTDPglucose → H2O + DTDP-4-dehydro-6-deoxy-D-glucose  (cytosol)
   Genes: G_PA14_68170 [JQN61_14550]
   Rhea 17221, 17222; KEGG R06513; MetaNetX MNXR104761

97. DTDP-4-dehydrorhamnose 3,5-epimerase (TDPDRE), EC 5.1.3.13
   DTDP-4-dehydro-6-deoxy-D-glucose → DTDP-4-dehydro-6-deoxy-L-mannose  (cytosol)
   Genes: G_PA14_68210 [JQN61_01420]
   Rhea 16969, 16970; KEGG R06514; MetaNetX MNXR104759

98. DTDP-4-dehydrorhamnose reductase (TDPDRR), EC 1.1.1.133
   H+ + NADPH + DTDP-4-dehydro-6-deoxy-L-mannose → NADP+ + DTDP-L-rhamnose  (cytosol)
   Genes: G_PA14_68190 [JQN61_14545] or G_PA14_11250 [JQN61_02725]
   Rhea 21796, 21797; KEGG R02777; MetaNetX MNXR104760